One subsystem of EMBL GEMs Bacillus atrophaeus SRCM101359, a genome-scale metabolic model of Bacillus atrophaeus SRCM101359: 43 reactions and 56 genes.
The model file names no subsystems; reactions are grouped by the subsystem or pathway that their identifiers have in BiGG, VMH, KEGG or MetaCyc, so a group may be only a fragment of its pathway.

1. 4 aminobutyrate reversible transport in via proton symport
   4-Aminobutanoate [extracellular space] + H+ [extracellular space] <-> 4-Aminobutanoate [cytosol] + H+ [cytosol]
   Genes: gabP

2. Acetaldehyde reversible transport
   Acetaldehyde [extracellular space] <-> Acetaldehyde [cytosol]
   Genes: none (spontaneous)

3. 2 oxoglutarate reversible transport via symport
   2-Oxoglutarate [extracellular space] + H+ [extracellular space] <-> 2-Oxoglutarate [cytosol] + H+ [cytosol]
   Genes: WP_013390434.1 or WP_088117322.1

4. L alanine reversible transport via proton symport
   L-Alanine [extracellular space] + H+ [extracellular space] <-> L-Alanine [cytosol] + H+ [cytosol]
   Genes: WP_003327954.1 or WP_088116729.1 or AAHT65_RS16920

5. Alanine-Sodium symporter
   L-Alanine [extracellular space] + Sodium [extracellular space] -> L-Alanine [cytosol] + Sodium [cytosol]
   Genes: WP_088116729.1

6. D arabinose reversible transport
   D Arabinose [extracellular space] <-> D Arabinose [cytosol]

7. L arganine reversible transport via proton symport
   L-Arginine [extracellular space] + H+ [extracellular space] -> L-Arginine [cytosol] + H+ [cytosol]
   Genes: AAHT65_RS02550 or WP_010790499.1 or WP_088116824.1 or WP_088116827.1

8. ARGtiDF
   L-Arginine [extracellular space] <-> L-Arginine [cytosol]
   Genes: aspP

9. Benzoate transport (diffusion)
   Benzoate [extracellular space] <-> Benzoate [cytosol]
   Genes: none (spontaneous)

10. Lysine/Cadaverine antiporter
   1,5-Diaminopentane [cytosol] + H+ [extracellular space] + L-Lysine [extracellular space] -> H+ [cytosol] + L-Lysine [cytosol] + 1,5-Diaminopentane [extracellular space]

11. LYStiDF
   L-Lysine [extracellular space] <-> L-Lysine [cytosol]
   Genes: aspP

12. Citrate reversible transport via symport
   Citrate [extracellular space] + H+ [extracellular space] -> Citrate [cytosol] + H+ [cytosol]
   Genes: WP_088118251.1

13. CO2 transporter via diffusion
   CO2 [extracellular space] <-> CO2 [cytosol]
   Genes: none (spontaneous)

14. Deoxyadenosine transport in via proton symport
   Deoxyadenosine [extracellular space] + H+ [extracellular space] -> Deoxyadenosine [cytosol] + H+ [cytosol]
   Genes: AAHT65_RS05195

15. Deoxycytidine transport in via proton symport
   Deoxycytidine [extracellular space] + H+ [extracellular space] -> Deoxycytidine [cytosol] + H+ [cytosol]
   Genes: WP_010790428.1 or WP_063637915.1 or WP_088118268.1

16. Deoxyribose transport via ABC system
   ATP [cytosol] + H2O [cytosol] + Deoxyribose [extracellular space] -> ADP [cytosol] + H+ [cytosol] + Phosphate [cytosol] + Deoxyribose [cytosol]
   Genes: rbsC and WP_061570844.1 and WP_088118102.1 and WP_088118103.1

17. Ethanolamine transport via diffusion  extracellular
   Ethanolamine [extracellular space] <-> Ethanolamine [cytosol]

18. D-glucose transport in via proton symport
   D-Glucose [extracellular space] + H+ [extracellular space] -> D-Glucose [cytosol] + H+ [cytosol]
   Genes: WP_088116371.1

19. Glycolate transport via proton symport, reversible
   Glycolate [extracellular space] + H+ [extracellular space] <-> Glycolate [cytosol] + H+ [cytosol]
   Genes: WP_003328026.1 or WP_088118001.1

20. Glycerol transport via channel
   Glycerol [cytosol] <-> Glycerol [extracellular space]
   Genes: WP_003327833.1

21. Glycine reversible transport via proton symport
   Glycine [extracellular space] + H+ [extracellular space] <-> Glycine [cytosol] + H+ [cytosol]
   Genes: WP_003327901.1 or WP_088116729.1 or WP_088118353.1

22. Guanosine transport in via proton symport
   Guanosine [extracellular space] + H+ [extracellular space] -> Guanosine [cytosol] + H+ [cytosol]
   Genes: AAHT65_RS05195

23. Guanine reversible transport via proton symport
   Guanine [extracellular space] + H+ [extracellular space] -> Guanine [cytosol] + H+ [cytosol]
   Genes: AAHT65_RS00645 or WP_088116642.1

24. H2O transport via diffusion
   H2O [extracellular space] <-> H2O [cytosol]
   Genes: none (spontaneous)

25. H2St
   Hydrogen sulfide [extracellular space] <-> Hydrogen sulfide [cytosol]
   Genes: none (spontaneous)

26. Hypoxanthine reversible transport via proton symport
   H+ [extracellular space] + Hypoxanthine [extracellular space] -> H+ [cytosol] + Hypoxanthine [cytosol]
   Genes: AAHT65_RS00645 or WP_088116642.1

27. Potassium reversible transport  via proton symport
   H+ [extracellular space] + Potassium [extracellular space] -> H+ [cytosol] + Potassium [cytosol]
   Genes: AAHT65_RS12215 or (ktrA and AAHT65_RS01305) or (WP_010788485.1 and WP_088117041.1)

28. L lactate reversible transport via proton symport
   H+ [extracellular space] + L-Lactate [extracellular space] <-> H+ [cytosol] + L-Lactate [cytosol]
   Genes: WP_003328026.1 or WP_088118001.1

29. Sodium proton antiporter  HNA is 11
   Sodium [cytosol] + H+ [extracellular space] -> H+ [cytosol] + Sodium [extracellular space]
   Genes: AAHT65_RS02605 or AAHT65_RS01620 or WP_003327161.1 or AAHT65_RS12210 or AAHT65_RS13125 or WP_061570549.1 or nhaC or AAHT65_RS16300 or WP_088117872.1 or WP_088117873.1 or WP_088117874.1 or WP_088117875.1

30. Sodium proton antiporter (H:NA is 1.5)
   2 Sodium [cytosol] + 3 H+ [extracellular space] -> 3 H+ [cytosol] + 2 Sodium [extracellular space]
   Genes: WP_088117892.1

31. Ammonia reversible transport
   Ammonium [extracellular space] <-> Ammonium [cytosol]
   Genes: AAHT65_RS04080 (can also be spontaneous)

32. NO transport (diffusion)
   Nitric oxide [extracellular space] <-> Nitric oxide [cytosol]

33. O2 transport  diffusion
   O2 [extracellular space] <-> O2 [cytosol]
   Genes: none (spontaneous)

34. Phosphate reversible transport via symport
   H+ [extracellular space] + Phosphate [extracellular space] <-> H+ [cytosol] + Phosphate [cytosol]
   Genes: WP_088116998.1

35. Pantothenate reversible transport via proton symport
   H+ [extracellular space] + (R)-Pantothenate [extracellular space] <-> H+ [cytosol] + (R)-Pantothenate [cytosol]
   Genes: WP_063638207.1

36. L proline reversible transport via proton symport
   H+ [extracellular space] + L-Proline [extracellular space] <-> H+ [cytosol] + L-Proline [cytosol]
   Genes: AAHT65_RS17930 or WP_010789581.1 or WP_088116671.1 or WP_088118439.1

37. Spermidine transport out via proton antiport
   Spermidine [cytosol] + H+ [extracellular space] -> H+ [cytosol] + Spermidine [extracellular space]
   Genes: WP_010787644.1

38. Succinate transport via proton symport
   H+ [extracellular space] + Succinate [extracellular space] <-> H+ [cytosol] + Succinate [cytosol]
   Genes: WP_013390434.1 or dctP

39. Thiamine transport in via proton symport
   H+ [extracellular space] + Thiamin [extracellular space] -> H+ [cytosol] + Thiamin [cytosol]

40. Uridine transport in via proton symport
   H+ [extracellular space] + Uridine [extracellular space] -> H+ [cytosol] + Uridine [cytosol]
   Genes: WP_010790428.1 or WP_063637915.1 or WP_088118268.1

41. Xanthosine transport in via proton symport
   H+ [extracellular space] + Xanthosine [extracellular space] <-> H+ [cytosol] + Xanthosine [cytosol]
   Genes: AAHT65_RS05195

42. Ornithine transport via diffusion
   Ornithine [extracellular space] <-> Ornithine [cytosol]
   Genes: aspP

43. Putrescine/ornithine antiporter
   Ornithine [cytosol] + Putrescine [extracellular space] <-> Putrescine [cytosol] + Ornithine [extracellular space]
   Genes: AAHT65_RS13765

Genes: gabP, WP_013390434.1, WP_088117322.1, WP_003327954.1, WP_088116729.1, AAHT65_RS16920, AAHT65_RS02550, WP_010790499.1, WP_088116824.1, WP_088116827.1, aspP, WP_088118251.1, AAHT65_RS05195, WP_010790428.1, WP_063637915.1, WP_088118268.1, rbsC, WP_061570844.1, WP_088118102.1, WP_088118103.1, WP_088116371.1, WP_003328026.1, WP_088118001.1, WP_003327833.1, WP_003327901.1, WP_088118353.1, AAHT65_RS00645, WP_088116642.1, AAHT65_RS12215, ktrA, AAHT65_RS01305, WP_010788485.1, WP_088117041.1, AAHT65_RS02605, AAHT65_RS01620, WP_003327161.1, AAHT65_RS12210, AAHT65_RS13125, WP_061570549.1, nhaC, AAHT65_RS16300, WP_088117872.1, WP_088117873.1, WP_088117874.1, WP_088117875.1, WP_088117892.1, AAHT65_RS04080, WP_088116998.1, WP_063638207.1, AAHT65_RS17930, WP_010789581.1, WP_088116671.1, WP_088118439.1, AAHT65_RS13765, WP_010787644.1, dctP

Subsystem: Transport, extracellular